Pyrimidine metabolism in Streptococcus peroris ATCC 700780
Subsystem of 888746.3 (emmamglass/ProbioticsAndWomensHealth), a genome-scale metabolic model of Streptococcus peroris ATCC 700780. It holds 49 reactions and 49 genes.
The model file names no subsystems; reactions are grouped by the subsystem or pathway that their identifiers have in BiGG, VMH, KEGG or MetaCyc, so a group may be only a fragment of its pathway.
Identifiers like pbq:C3V37_07720 are KEGG genes, often of other species, which seem to stand in for this genome's matching genes.

- dUTP + H2O => dUMP + PPi + 2 H+ in the cytosol. Dutp Pyrophosphatase (EC 3.6.1.19, 3.6.1.23), encoded by pbq:C3V37_07720 or strn:SNAG_0079 or htq:FRZ44_51300 or ntr:B0W44_04475 or smb:smi_0333.
- H2O + H+ + dCMP <=> NH3 + dUMP in the cytosol. Dcmp Aminohydrolase (EC 3.5.4.12), encoded by spn:SP_0744.
- ATP + H+ + dUMP <=> ADP + dUDP in the cytosol. ATP:dUMP phosphotransferase (EC 2.7.4.4, 2.7.4.9), encoded by sgw:D7D53_03105 or plan:A1s21148_00165.
- trdrd + UDP <=> dUDP + trdox + H2O in the cytosol. 2'-Deoxyuridine 5'-diphosphate:oxidized-thioredoxin (EC 1.17.4.1), encoded by stra:ATM98_01085 or jpo:G7058_09485 or sig:N596_01030 or cbu:CBU_1553 or abi:Aboo_1160.
- Uridine + dUTP <=> H+ + UMP + dUDP in the cytosol. dUTP:uridine 5'-phosphotransferase (EC 2.7.1.48), encoded by sor:SOR_1781 or sgw:D7D53_04765.
- ATP + H+ + UMP <=> UDP + ADP in the cytosol. Ump Kinase (EC 2.7.4.14, 2.7.4.22, 2.7.4.4), encoded by sor:SOR_0609 or snv:SPNINV200_08630.
- ITP + Uridine <=> H+ + IDP + UMP in the cytosol. ITP:uridine 5'-phosphotransferase (EC 2.7.1.48), encoded by sor:SOR_1781 or sgw:D7D53_04765.
- ITP + Cytidine <=> CMP + H+ + IDP in the cytosol. ITP:cytidine 5'-phosphotransferase (EC 2.7.1.48), encoded by sor:SOR_1781 or sgw:D7D53_04765.
- dGTP + Uridine <=> H+ + UMP + dGDP in the cytosol. dGTP:uridine 5'-phosphotransferase (EC 2.7.1.48), encoded by sor:SOR_1781 or sgw:D7D53_04765.
- GTP + Uridine <=> GDP + H+ + UMP in the cytosol. GTP:uridine 5'-phosphotransferase (EC 2.7.1.48), encoded by sor:SOR_1781 or sgw:D7D53_04765.
- UTP + Uridine <=> UDP + H+ + UMP in the cytosol. UTP:uridine 5'-phosphotransferase (EC 2.7.1.48), encoded by sor:SOR_1781 or sgw:D7D53_04765.
- Uridine + dCTP <=> H+ + UMP + dCDP in the cytosol. dCTP:uridine 5'-phosphotransferase (EC 2.7.1.48), encoded by sor:SOR_1781 or sgw:D7D53_04765.
- Uridine + TTP <=> H+ + UMP + dTDP in the cytosol. dTTP:uridine 5'-phosphotransferase (EC 2.7.1.48), encoded by sor:SOR_1781 or sgw:D7D53_04765.
- ATP + Uridine <=> ADP + H+ + UMP in the cytosol. ATP:uridine 5'-phosphotransferase (EC 2.7.1.48), encoded by sor:SOR_1781 or sgw:D7D53_04765.
- dATP + Uridine <=> H+ + UMP + dADP in the cytosol. dATP:uridine 5'-phosphotransferase (EC 2.7.1.48), encoded by sor:SOR_1781 or sgw:D7D53_04765.
- dATP + Cytidine <=> CMP + H+ + dADP in the cytosol. dATP:cytidine 5'-phosphotransferase (EC 2.7.1.48), encoded by sor:SOR_1781 or sgw:D7D53_04765.
- TTP + Cytidine <=> dTDP + CMP + H+ in the cytosol. dTTP:cytidine 5'-phosphotransferase (EC 2.7.1.48), encoded by sor:SOR_1781 or sgw:D7D53_04765.
- dTMP + ATP + H+ <=> ADP + dTDP in the cytosol. Thymidylate Kinase (EC 2.7.4.12, 2.7.4.13, 2.7.4.9), encoded by sgw:D7D53_03105 or plan:A1s21148_00165.
- dCMP + ATP + H+ <=> dCDP + ADP in the cytosol. Cytidylate Kinase (EC 2.7.4.14, 2.7.4.25), encoded by sor:SOR_0609.
- CDP + trdrd <=> H2O + dCDP + trdox in the cytosol. 2'-Deoxycytidine diphosphate:oxidized-thioredoxin 2'-oxidoreductase (EC 1.17.4.1), encoded by stra:ATM98_01085 or jpo:G7058_09485 or sig:N596_01030 or cbu:CBU_1553 or abi:Aboo_1160.
- dCTP + Cytidine <=> CMP + H+ + dCDP in the cytosol. dCTP:cytidine 5'-phosphotransferase (EC 2.7.1.48), encoded by sor:SOR_1781 or sgw:D7D53_04765.
- NADPH + H+ + trdox <=> NADP + trdrd in the cytosol. Thioredoxin Reductase (Nadph) (EC 1.6.4.5, 1.8.1.9), encoded by cln:UPTC3659_1133 or sor:SOR_1321 or pdq:CL55_00015450 or msal:DSM43276_02439 or shg:Sph21_1480.
- dGTP + Cytidine <=> CMP + H+ + dGDP in the cytosol. dGTP:cytidine 5'-phosphotransferase (EC 2.7.1.48), encoded by sor:SOR_1781 or sgw:D7D53_04765.
- dUTP + Cytidine <=> CMP + H+ + dUDP in the cytosol. dUTP:cytidine 5'-phosphotransferase (EC 2.7.1.48), encoded by sor:SOR_1781 or sgw:D7D53_04765.
- ATP + Deoxyuridine <=> ADP + H+ + dUMP in the cytosol. ATP:deoxyuridine 5'-phosphotransferase (EC 2.7.1.21), encoded by scp:HMPREF0833_10488.
- 5-10-Methylenetetrahydrofolate + dUMP => dTMP + Dihydrofolate in the cytosol. 5,10-Methylenetetrahydrofolate:dUMP C-methyltransferase (EC 2.1.1.45), encoded by strn:SNAG_0659.
- Thymidine + ATP <=> dTMP + ADP + H+ in the cytosol. ATP:thymidine 5'-phosphotransferase (EC 2.7.1.21), encoded by scp:HMPREF0833_10488.
- CMP + ATP + H+ <=> CDP + ADP in the cytosol. Cytidylate Kinase (EC 2.7.4.14, 2.7.4.25), encoded by sor:SOR_0609.
- UppppU + H2O => UTP + H+ + UMP in the cytosol. P1,P4-Bis(5'-Uridyl)-Tetraphosphate Uridylohydrolase (EC 3.6.1.17), encoded by abi:Aboo_0905 or pog:Pogu_2686.
- UTP + Cytidine <=> UDP + CMP + H+ in the cytosol. UTP:cytidine 5'-phosphotransferase (EC 2.7.1.48), encoded by sor:SOR_1781 or sgw:D7D53_04765.
- H2O + ATP + L-Glutamine + UTP => ADP + Phosphate + L-Glutamate + CTP + 2 H+ in the cytosol. CTP synthase (EC 6.3.4.2), encoded by spv:SPH_0605.
- ATP + NH3 + UTP => ADP + Phosphate + CTP + 2 H+ in the cytosol. Utp:Ammonia Ligase (Adp-Forming) (EC 6.3.4.2), encoded by spv:SPH_0605.
- Deoxycytidine + H2O + H+ <=> NH3 + Deoxyuridine in the cytosol. Deoxycytidine aminohydrolase (EC 3.5.4.14, 3.5.4.5), encoded by sagp:V193_04415 or stv:V470_03740 or fpr:FP2_09840.
- Deoxyuridine + Phosphate <=> Uracil + deoxyribose-1-phosphate in the cytosol. deoxyuridine:orthophosphate 2-deoxy-D-ribosyltransferase (EC 2.4.2.1, 2.4.2.23, 2.4.2.3), encoded by spoa:EQM13_03920 or strn:SNAG_0840 or scp:HMPREF0833_10408 or sor:SOR_1184 or sans:DK43_01945.
- Uridine + Phosphate <=> Uracil + Ribose 1-phosphate in the cytosol. Uridine:Phosphate Alpha-D-Ribosyltransferase (EC 2.4.2.2, 2.4.2.3), encoded by spoa:EQM13_03920 or strn:SNAG_0840 or sans:DK43_01945.
- Uracil + PRPP => PPi + H+ + UMP in the cytosol. UMP diphosphorylase (EC 2.4.2.9), encoded by snd:MYY_0780 or std:SPPN_06350.
- Cytosine + Ribose 1-phosphate => Phosphate + Cytidine in the cytosol. Cytidine:orthophosphate alpha-D-ribosyltransferase (EC 2.4.2.2), encoded by strn:SNAG_0840.
- ATP + Cytidine <=> ADP + CMP + H+ in the cytosol. ATP:cytidine 5'-phosphotransferase (EC 2.7.1.-, 2.7.1.213, 2.7.1.48), encoded by sor:SOR_1781 or sgw:D7D53_04765.
- GTP + Cytidine <=> GDP + CMP + H+ in the cytosol. GTP:cytidine 5'-phosphotransferase (EC 2.7.1.-, 2.7.1.48), encoded by sor:SOR_1781 or sgw:D7D53_04765.
- H2O + H+ + Cytidine <=> NH3 + Uridine in the cytosol. Cytidine Deaminase (EC 3.5.4.5), encoded by sagp:V193_04415 or stv:V470_03740 or fpr:FP2_09840.
- Thymidine + Phosphate <=> Thymine + deoxyribose-1-phosphate in the cytosol. Thymidine:Phosphate Deoxy-Alpha-D-Ribosyltransferase (EC 2.4.2.2, 2.4.2.4), encoded by strn:SNAG_0840.
- H2O + 2 ATP + L-Glutamine + H2CO3 => Carbamoylphosphate + 2 ADP + Phosphate + L-Glutamate + 2 H+ in the cytosol. CARBPSYN-RXN (EC 6.3.5.5), encoded by strn:SNAG_1267 or top:TOPB45_1276 or haxi:HAALTHF_04080n or sor:SOR_1285.
- L-Aspartate + Carbamoylphosphate => Phosphate + H+ + N-Carbamoyl-L-aspartate in the cytosol. ASPCARBTRANS-RXN (EC 2.1.3.2), encoded by strn:SNAG_1268.
- N-Carbamoyl-L-aspartate + H+ <=> H2O + S-Dihydroorotate in the cytosol. Dihydroorotase (EC 3.5.2.3), encoded by sor:SOR_0985.
- S-Dihydroorotate + NAD <=> Orotate + NADH + H+ in the cytosol. (S)-Dihydroorotate:Nad+ Oxidoreductase (EC 1.3.1.14, 1.3.3.2), encoded by sgw:D7D53_03205 or pmx:PERMA_0405.
- PPi + H+ + Orotidylic acid <=> PRPP + Orotate in the cytosol. OPRT (EC 2.4.2.10), encoded by stv:V470_06860.
- O2 + S-Dihydroorotate => H2O2 + Orotate in the cytosol. Dihydroorotate Dehydrogenase (Ambiguous) (EC 1.3.3.1, 1.3.98.1), encoded by sgw:D7D53_05105.
- Hydracrylic acid + NADP <=> 3-Oxopropanoate + NADPH + H+ in the cytosol. 3-Hydroxypropionate:Nadp+ Oxidoreductase (EC 1.1.1.-, 1.1.1.298), encoded by sor:SOR_0401.
- Orotidylic acid + H+ => CO2 + UMP in the cytosol. ODCase (EC 4.1.1.23), encoded by snv:SPNINV200_06180.